Model Exported from COBRA Toolbox (jensenlab/BacterAI): Nicotinate and nicotinamide metabolism
Organism: an organism or community that the file does not name
6 reactions and 7 genes.
The model file names no subsystems; reactions are grouped by the subsystem or pathway that their identifiers have in BiGG, VMH, KEGG or MetaCyc, so a group may be only a fragment of its pathway.

- ATP + NAD -> NADP + ADP + H+ in the cytosol. ATP:NAD+ 2'-phosphotransferase (EC 2.7.1.23), encoded by SMU_1045c.
- H2O + Nicotinamide -> Ammonium + Niacin in the cytosol. Nicotinamide amidohydrolase (EC 3.5.1.19), encoded by SMU_1823.
- H2O + ATP + PRPP + Niacin -> ADP + Phosphate + PPi + H+ + Nicotinate ribonucleotide in the cytosol. Nicotinate D-ribonucleotide:pyrophosphate phosphoribosyltransferase (EC 6.3.4.21), encoded by SMU_464.
- ATP + Nicotinate ribonucleotide -> PPi + Deamido-NAD in the cytosol. ATP:nicotinamide-nucleotide adenylyltransferase (EC 2.7.7.18), encoded by SMU_1799.
- ATP + Ammonium + Deamido-NAD -> NAD + PPi + AMP + 2 H+ in the cytosol. Deamino-NAD+:ammonia ligase (AMP-forming) (EC 6.3.1.5), encoded by SMU_465.
- H2O + NADP -> NAD + Phosphate in the cytosol. NADP phosphatase (EC 3.1.3.-), encoded by SMU_646 or SMU_1747c.